AGORA2 Treponema socranskii subsp socranskii VPI DR56BR1116 ATCC 35536: Exchange/demand reaction
Organism: Treponema socranskii subsp socranskii VPI DR56BR1116 ATCC 35536
136 reactions and 103 genes.

1. Demand for ATP, Cytosolic
   ATP + H2O → ADP + H+ + phosphate  (cytosol)
   MetaNetX MNXR892

2. DNA replication
   → DNA replication  (cytosol)
   Genes: HMPREF1325_RS04775 and HMPREF1325_RS04770 and HMPREF1325_RS08930 and HMPREF1325_RS05635 and HMPREF1325_RS00805 and HMPREF1325_RS05100 and HMPREF1325_RS05730 and unknown gene and HMPREF1325_RS11975 and HMPREF1325_RS02660 and (HMPREF1325_RS01420 or HMPREF1325_RS07525 or HMPREF1325_RS00910) and unknown gene and HMPREF1325_RS11840 and HMPREF1325_RS09875 and HMPREF1325_RS12530 and HMPREF1325_RS08095 and (HMPREF1325_RS12385 or HMPREF1325_RS10805) and unknown gene and HMPREF1325_RS09030 and unknown gene and HMPREF1325_RS09880 and HMPREF1325_RS11505 and HMPREF1325_RS05735

3. Protein biosynthesis
   → Protein biosynthesis  (cytosol)
   Genes: HMPREF1325_RS01850 and HMPREF1325_RS10880 and HMPREF1325_RS10935 and HMPREF1325_RS07110 and HMPREF1325_RS10900 and HMPREF1325_RS04400 and HMPREF1325_RS06775 and HMPREF1325_RS06780 and unknown gene and HMPREF1325_RS10930 and HMPREF1325_RS04170 and HMPREF1325_RS00230 and HMPREF1325_RS08945 and HMPREF1325_RS04660 and HMPREF1325_RS11610 and HMPREF1325_RS10870 and HMPREF1325_RS07665 and unknown genes and HMPREF1325_RS10955 and HMPREF1325_RS04630 and HMPREF1325_RS08415 and HMPREF1325_RS10915 and HMPREF1325_RS10940 and HMPREF1325_RS06170 and HMPREF1325_RS02040 and HMPREF1325_RS11800 and HMPREF1325_RS11860 and HMPREF1325_RS13725 and HMPREF1325_RS01510 and HMPREF1325_RS08380 and HMPREF1325_RS10675 and HMPREF1325_RS08390 and HMPREF1325_RS00290 and HMPREF1325_RS03680 and HMPREF1325_RS00655 and HMPREF1325_RS10925 and HMPREF1325_RS00300 and HMPREF1325_RS12010 and HMPREF1325_RS03075 and HMPREF1325_RS10920 and HMPREF1325_RS09805 and HMPREF1325_RS10835 and HMPREF1325_RS07130 and HMPREF1325_RS01430 and HMPREF1325_RS05565 and HMPREF1325_RS10845 and HMPREF1325_RS10850 and HMPREF1325_RS10825 and HMPREF1325_RS10890 and unknown gene and HMPREF1325_RS10905 and HMPREF1325_RS01425 and HMPREF1325_RS08375 and HMPREF1325_RS10910 and HMPREF1325_RS10875 and HMPREF1325_RS10505 and HMPREF1325_RS10945 and HMPREF1325_RS13595 and HMPREF1325_RS01895 and HMPREF1325_RS08410 and HMPREF1325_RS06770 and HMPREF1325_RS00660 and HMPREF1325_RS10860 and HMPREF1325_RS08350 and HMPREF1325_RS10895 and HMPREF1325_RS04535 and HMPREF1325_RS13730 and HMPREF1325_RS03070 and HMPREF1325_RS10865 and HMPREF1325_RS12205 and HMPREF1325_RS10950 and HMPREF1325_RS10885 and HMPREF1325_RS01415 and HMPREF1325_RS08560 and unknown gene and HMPREF1325_RS04395

4. RNA transcription
   → RNA transcription  (cytosol)
   Genes: HMPREF1325_RS08405 and unknown genes and HMPREF1325_RS05580 and HMPREF1325_RS10840 and (HMPREF1325_RS05115 or HMPREF1325_RS05640) and HMPREF1325_RS08400 and unknown gene and HMPREF1325_RS06655 and HMPREF1325_RS07125 and HMPREF1325_RS03960 and unknown genes

Boundary reactions, cytosol, leaves the system: 4-Hydroxy-benzyl alcohol; 5-deoxyribose; L-homocysteine.

Boundary reactions, extracellular space, both ways: meso-2,6-Diaminoheptanedioate; 2-Demethylmenaquinone 8; 4-hydroxybenzoate; Acetate; Acetaldehyde; N-acetyl-D-glucosamine; Adenosylcobalamin; L-alanine; L-alanyl-L-aspartate; L-alanyl-L-glutamine; L-alanyl-L-glutamate; L-alanylglycine; L-alanyl-L-histidine; L-alanyl-L-leucine; L-alanyl-L-threonine; Allantoin; L-arabinose; Arbutin; L-arginine; Arsenobetaine; L-asparagine; (R)-3-hydroxybutyrate; Biotin; calcium(2+); Cob(I)alamin; Cob(II)alamin; Cadmium; L-cysteinylglycine; cholesterol; Citrate; Chloride; Carbon dioxide; Co2+; cytosine; Cu2+; L-cysteine; 2-deoxy-D-ribose; Ethanol; Fe2+; Fe3+; Folate; Formate; D-Fructose; Fumarate; D-Galactose; galactitol; D-Glucosamine; D-glucose; L-glutamine; L-glutamate; Glycine; Glycyl-L-asparagine; Glycyl-L-aspartate; glycine betaine; Glycerol 3-phosphate; Gly-Cys; Glycyl-L-glutamine; Glycyl-L-glutamate; Glycylleucine; Glycyl-L-methionine; Glycylphenylalanine; Glycylproline; Glycyl-L-tyrosine; proton; Water; Hydrogen sulfide; Hg2+; L-histidine; Hypoxanthine; L-isoleucine; potassium; D-lactate; L-lactate; L-leucine; L-lysine; Maltose; Maltohexaose; maltotriose; D-Mannose; D-Methionine; L-methionine; L-methionyl-L-alanine; L-methionine-R-sulfoxide; L-Methionine Sulfoxide; magnesium; Mn2+; D-Mannitol; Menaquinone 7; Menaquinone 8; Sodium; Nicotinate; Nicotinamide; Ammonium; NMN; Nitrate; O2; octadecanoate (n-C18:0); Ornithine; Lead; L-phenylalanine; Protoheme; hydrogenphosphate; (R)-Pantothenate; L-proline; Putrescine; Pyridoxal; Pyridoxal 5-phosphate; Pyruvate; Ubiquinone-8; D-ribose; Riboflavin; Salicin; D-glucitol; L-serine; sulfate; Spermidine; Succinate; Sucrose; Taurine; Thiamin; L-threonine; Trehalose; L-tryptophan; tetradecanoate (n-C14:0); L-tyrosine; uracil; L-valine; Zinc.

Boundary reactions, cytosol, both ways: Produced biomass.

Genes: HMPREF1325_RS04775, HMPREF1325_RS04770, HMPREF1325_RS08930, HMPREF1325_RS05635, HMPREF1325_RS00805, HMPREF1325_RS05100, HMPREF1325_RS05730, HMPREF1325_RS11975, HMPREF1325_RS02660, HMPREF1325_RS01420, HMPREF1325_RS07525, HMPREF1325_RS00910, HMPREF1325_RS11840, HMPREF1325_RS09875, HMPREF1325_RS12530, HMPREF1325_RS08095, HMPREF1325_RS12385, HMPREF1325_RS10805, HMPREF1325_RS09030, HMPREF1325_RS09880, HMPREF1325_RS11505, HMPREF1325_RS05735, HMPREF1325_RS01850, HMPREF1325_RS10880, HMPREF1325_RS10935, HMPREF1325_RS07110, HMPREF1325_RS10900, HMPREF1325_RS04400, HMPREF1325_RS06775, HMPREF1325_RS06780, HMPREF1325_RS10930, HMPREF1325_RS04170, HMPREF1325_RS00230, HMPREF1325_RS08945, HMPREF1325_RS04660, HMPREF1325_RS11610, HMPREF1325_RS10870, HMPREF1325_RS07665, HMPREF1325_RS10955, HMPREF1325_RS04630, HMPREF1325_RS08415, HMPREF1325_RS10915, HMPREF1325_RS10940, HMPREF1325_RS06170, HMPREF1325_RS02040, HMPREF1325_RS11800, HMPREF1325_RS11860, HMPREF1325_RS13725, HMPREF1325_RS01510, HMPREF1325_RS08380, HMPREF1325_RS10675, HMPREF1325_RS08390, HMPREF1325_RS00290, HMPREF1325_RS03680, HMPREF1325_RS00655, HMPREF1325_RS10925, HMPREF1325_RS00300, HMPREF1325_RS12010, HMPREF1325_RS03075, HMPREF1325_RS10920, HMPREF1325_RS09805, HMPREF1325_RS10835, HMPREF1325_RS07130, HMPREF1325_RS01430, HMPREF1325_RS05565, HMPREF1325_RS10845, HMPREF1325_RS10850, HMPREF1325_RS10825, HMPREF1325_RS10890, HMPREF1325_RS10905, HMPREF1325_RS01425, HMPREF1325_RS08375, HMPREF1325_RS10910, HMPREF1325_RS10875, HMPREF1325_RS10505, HMPREF1325_RS10945, HMPREF1325_RS13595, HMPREF1325_RS01895, HMPREF1325_RS08410, HMPREF1325_RS06770, HMPREF1325_RS00660, HMPREF1325_RS10860, HMPREF1325_RS08350, HMPREF1325_RS10895, HMPREF1325_RS04535, HMPREF1325_RS13730, HMPREF1325_RS03070, HMPREF1325_RS10865, HMPREF1325_RS12205, HMPREF1325_RS10950, HMPREF1325_RS10885, HMPREF1325_RS01415, HMPREF1325_RS08560, HMPREF1325_RS04395, HMPREF1325_RS08405, HMPREF1325_RS05580, HMPREF1325_RS10840, HMPREF1325_RS05115, HMPREF1325_RS05640, HMPREF1325_RS08400, HMPREF1325_RS06655, HMPREF1325_RS07125, HMPREF1325_RS03960